Serinicoccus-marinus (paromita98/RECONSTRUCTION-OF-GENOME-SCALE-METABOLIC-MODEL): pyruvate fermentation to (R)-acetoin I
Organism: Serinicoccus marinus
7 reactions and 2 genes.

1. pyruvate:pyruvate acetaldehydetransferase (decarboxylating), EC 2.2.1.6, 4.1.3.18
   H+ + 2 Pyruvate => CO2 + ALCTT  (cytosol)

2. 2-Acetolactate pyruvate-lyase (carboxylating), EC 2.2.1.6, 4.1.3.18
   ALCTT + TPP <=> Pyruvate + 2-Hydroxyethyl-ThPP  (cytosol)

3. pyruvate:thiamin diphosphate acetaldehydetransferase (decarboxylating), EC 1.2.4.1
   H+ + Pyruvate + TPP => CO2 + 2-Hydroxyethyl-ThPP  (cytosol)
   Genes: NZ_CP043808_1_2931269_2930277 or NZ_CP043808_1_3045958_3046923

4. (S)-2-Aceto-2-hydroxybutanoate pyruvate-lyase (carboxylating), EC 2.2.1.6, 4.1.3.18
   2-Hydroxyethyl-ThPP + 2-Oxobutyrate <=> TPP + 2-Aceto-2-hydroxybutanoate  (cytosol)

5. (S)-2-Acetolactate pyruvate-lyase (carboxylating), EC 2.2.1.6, 4.1.3.18
   TPP + (2S)-2-hydroxy-2-methyl-3-oxobutanoate <=> Pyruvate + 2-Hydroxyethyl-ThPP  (cytosol)

6. pyruvate:2-oxobutanoate acetaldehydetransferase (decarboxylating), EC 2.2.1.6, 4.1.3.18
   H+ + Pyruvate + 2-Oxobutyrate => CO2 + 2-Aceto-2-hydroxybutanoate  (cytosol)

7. pyruvate:pyruvate acetaldehydetransferase (decarboxylating), EC 2.2.1.6, 4.1.3.18
   H+ + 2 Pyruvate => CO2 + (2S)-2-hydroxy-2-methyl-3-oxobutanoate  (cytosol)